One carbon pool by folate in Lentilactobacillus parabuchneri
Subsystem of Lactobacillus parabuchneri strain FAM23279 (Tjmoutinho/Lactobacillus), a genome-scale metabolic model of Lentilactobacillus parabuchneri. It holds 11 reactions and 7 genes.
The model file names no subsystems; reactions are grouped by the subsystem or pathway that their identifiers have in BiGG, VMH, KEGG or MetaCyc, so a group may be only a fragment of its pathway.

1. 5-methyltetrahydrofolate:NADP+ oxidoreductase, EC 1.5.1.20
   NADP + 5-Methyltetrahydrofolate ⇌ NADPH + H+ + 5-10-Methylenetetrahydrofolate  (cytosol)
   Genes: 152331_._31_._peg_._622

2. 5,10-methylenetetrahydrofolate:NADP+ oxidoreductase, EC 1.5.1.5
   NADP + 5-10-Methylenetetrahydrofolate ⇌ NADPH + 5-10-Methenyltetrahydrofolate  (cytosol)
   Genes: 152331_._31_._peg_._2112 and 152331_._31_._peg_._2112

3. 5,10-Methenyltetrahydrofolate 5-hydrolase(decyclizing), EC 3.5.4.9
   H2O + 5-10-Methenyltetrahydrofolate ⇌ H+ + 10-Formyltetrahydrofolate  (cytosol)
   Genes: 152331_._31_._peg_._2176 or (152331_._31_._peg_._2112 and 152331_._31_._peg_._2112)

4. Formate:tetrahydrofolate ligase (ADP-forming), EC 6.3.4.3
   ATP + Formate + Tetrahydrofolate ⇌ ADP + Phosphate + 10-Formyltetrahydrofolate  (cytosol)
   Genes: 152331_._31_._peg_._2176

5. rxn03005, EC 2.1.2.2
   2 H+ + Tetrahydrofolate + N-Formyl-GAR ⇌ H2O + 5-10-Methenyltetrahydrofolate + GAR  (cytosol)
   Genes: 152331_._31_._peg_._576

6. S-Aminomethyldihydrolipoylprotein:(6S)-tetrahydrofolate aminomethyltransferase (ammonia-forming), EC 2.1.2.10
   H2O + 5-10-Methenyltetrahydrofolate ⇌ H+ + 5-Formyltetrahydrofolate  (cytosol)
   Genes: 152331_._31_._peg_._576

7. 5-Formyltetrahydrofolate:L-glutamate N-formiminotransferase, EC 2.1.2.5
   L-Glutamate + 5-Formyltetrahydrofolate ⇌ H+ + Tetrahydrofolate + N-Formyl-L-glutamate  (cytosol)
   Genes: 152331_._31_._peg_._2124

8. 5,6,7,8-Tetrahydrofolate:NADP+ oxidoreductase, EC 1.5.1.3
   NADP + Tetrahydrofolate ⇌ NADPH + H+ + Dihydrofolate  (cytosol)
   Genes: 152331_._31_._peg_._2208

9. Dihydrofolate:NADP+ oxidoreductase, EC 1.5.1.3
   NADP + Dihydrofolate ⇌ NADPH + H+ + Folate  (cytosol)
   Genes: 152331_._31_._peg_._2208

10. 5-Formyltetrahydrofolate cyclo-ligase (ADP-forming), EC 6.3.3.2
   ATP + 5-Formyltetrahydrofolate → ADP + Phosphate + 5-10-Methenyltetrahydrofolate  (cytosol)
   Genes: 152331_._31_._peg_._2090

11. 5-methyltetrahydrofolate:NAD+ oxidoreductase, EC 1.5.1.20
   NAD + 5-Methyltetrahydrofolate ⇌ NADH + H+ + 5-10-Methylenetetrahydrofolate  (cytosol)
   Genes: 152331_._31_._peg_._622